One subsystem of KBase model GCF_000015645.1, a genome-scale metabolic model of Prochlorococcus marinus str. AS9601: 17 reactions and 19 genes.
The model file names no subsystems; reactions are grouped by the subsystem or pathway that their identifiers have in BiGG, VMH, KEGG or MetaCyc, so a group may be only a fragment of its pathway.

- ATP + Pyruvate ⇌ ADP + Phosphoenolpyruvate + H+ in the cytosol. ATP:pyruvate 2-O-phosphotransferase (EC 2.7.1.40), encoded by A9601_RS13645.
- 2-Phospho-D-glycerate ⇌ H2O + Phosphoenolpyruvate in the cytosol. 2-phospho-D-glycerate hydro-lyase (phosphoenolpyruvate-forming) (EC 4.2.1.11), encoded by A9601_RS10220.
- ADPglucose + glycogen(n-1) ⇌ ADP + Glycogen in the cytosol. glycogen synthase (ADPGlc) (EC 2.4.1.21), encoded by A9601_RS12355.
- ATP + beta-D-Glucose ⇌ ADP + H+ + beta-D-Glucose 6-phosphate in the cytosol. ATP:beta-D-glucose 6-phosphotransferase (EC 2.7.1.1, 2.7.1.2), encoded by A9601_RS12290.
- beta-D-Glucose 6-phosphate ⇌ D-fructose-6-phosphate in the cytosol. beta-D-Glucose 6-phosphate ketol-isomerase (EC 5.3.1.9), encoded by A9601_RS13760.
- D-glucose-6-phosphate ⇌ beta-D-Glucose 6-phosphate in the cytosol. alpha-D-Glucose 6-phosphate ketol-isomerase (EC 5.1.3.15, 5.3.1.9), encoded by A9601_RS13760.
- 2-Phospho-D-glycerate ⇌ 3-Phosphoglycerate in the cytosol. 2-Phospho-D-glycerate 2,3-phosphomutase (EC 5.4.2.1, 5.4.2.11, 5.4.2.12), encoded by A9601_RS11885 or A9601_RS16765.
- ATP + 3-Phosphoglycerate ⇌ ADP + 1,3-Bisphospho-D-glycerate in the cytosol. ATP:3-phospho-D-glycerate 1-phosphotransferase (EC 2.7.2.3), encoded by A9601_RS10155.
- NADPH + H+ + 1,3-Bisphospho-D-glycerate → NADP + Phosphate + Glyceraldehyde3-phosphate in the cytosol. D-Glyceraldehyde-3-phosphate:NADP+ oxidoreductase(phosphorylating) (EC 1.2.1.13, 1.2.1.59), encoded by A9601_RS09225.
- Glyceraldehyde3-phosphate ⇌ Glycerone-phosphate in the cytosol. D-glyceraldehyde-3-phosphate aldose-ketose-isomerase (EC 5.3.1.1), encoded by A9601_RS14080.
- NAD + Ethanol ⇌ NADH + H+ + Acetaldehyde in the cytosol. Ethanol:NAD+ oxidoreductase (EC 1.1.1.1, 1.1.1.71), encoded by A9601_RS15975.
- H2O + NAD + Acetaldehyde → NADH + Acetate + 2 H+ in the cytosol. Acetaldehyde:NAD+ oxidoreductase (EC 1.2.1.3, 1.2.1.5), encoded by A9601_RS10890.
- ATP + CoA + Acetate ⇌ PPi + AMP + Acetyl-CoA + H+ in the cytosol. Acetate:CoA ligase (AMP-forming) (EC 6.2.1.1), encoded by A9601_RS12405.
- Acetyl-CoA + Dihydrolipoamide ⇌ CoA + S-Acetyldihydrolipoamide in the cytosol. acetyl-CoA:enzyme N6-(dihydrolipoyl)lysine S-acetyltransferase (EC 2.3.1.12), encoded by A9601_RS11310.
- Lipoamide + 2-Hydroxyethyl-ThPP ⇌ TPP + S-Acetyldihydrolipoamide in the cytosol. 2-(alpha-Hydroxyethyl)thiamine diphosphate:lipoamide (EC 1.2.4.1), encoded by A9601_RS16145 and A9601_RS13555.
- Pyruvate + TPP + H+ → CO2 + 2-Hydroxyethyl-ThPP in the cytosol. pyruvate:thiamin diphosphate acetaldehydetransferase (decarboxylating) (EC 1.2.4.1, 2.2.1.6, 4.1.1.1), encoded by (A9601_RS15380 and A9601_RS11940) or (A9601_RS16145 and A9601_RS13555).
- Glucose-1-phosphate ⇌ D-glucose-6-phosphate in the cytosol. alpha-D-Glucose 1-phosphate 1,6-phosphomutase (EC 5.4.2.2, 5.4.2.5), encoded by A9601_RS09545.

Subsystem: Glycolysis / Gluconeogenesis